De Novo Triacylglycerol Biosynthesis TG(16:0/22:1(13Z)/18:3(6Z,9Z,12Z)) (SMP0017914, PW018789)

Organism: Homo sapiens
Category: Metabolic

Description
A triglyceride (TG, triacylglycerol, TAG, or triacylglyceride) is an ester derived from glycerol and three fatty acids. Triglycerides are the main constituents of body fat in humans and other animals, as well as vegetable fat. They are also present in the blood to enable the bidirectional transference of adipose fat and blood glucose from the liver, and are a major component of human skin oils. (Wikipedia) De novo biosynthesis of triglycerides is also known as the phosphatidic acid pathway, and it is mainly associated with the liver and adipose tissue. All membrane-localized enzymes are coloured dark green in the image. First, dihydroxyacetone phosphate (or glycerone phosphate) from glycolysis is used by the cytosolic enzyme glycerol-3-phosphate dehydrogenase [NAD(+)] to synthesize sn-glycerol 3-phosphate. Second, the mitochondrial outer membrane enzyme glycerol-3-phosphate acyltransferase esterifies an acyl-group to the sn-1 position of sn-glycerol 3-phosphate to form 1-acyl-sn-glycerol 3-phosphate (lysophosphatidic acid or LPA). The next three steps are localized to the endoplasmic reticulum membrane. The enzyme 1-acyl-sn-glycerol-3-phosphate acyltransferase converts LPA into phosphatidic acid (1,2-diacyl-sn-glycerol 3-phosphate) by esterifying an acyl-group to the sn-2 position of the glycerol backbone. Next, magnesium-dependent phosphatidate phosphatase catalyzes the conversion of phosphatidic acid into diacylglycerol. Last, the enzyme diacylglycerol O-acyltransferase synthesizes triacylglycerol from diacylglycerol and a fatty acyl-CoA.

Proteins
Glycerol-3-phosphate acyltransferase 1, mitochondrial (GPAM, Q9HCL2); Glycerol-3-phosphate dehydrogenase [NAD(+)], cytoplasmic (GPD1, P21695); 1-acyl-sn-glycerol-3-phosphate acyltransferase alpha (AGPAT1, Q99943); Diacylglycerol O-acyltransferase 1 (DGAT1, O75907); Phosphatidate phosphatase LPIN1 (LPIN1, Q14693)

Metabolites
Coenzyme A; DG(16:0/22:1(13Z)/0:0); Dihydroxyacetone phosphate; Erucoyl-CoA; Glycerol 3-phosphate; Hydrogen Ion; LPA(16:0/0:0); NAD; NADH; PA(16:0/22:1(13Z)); Palmityl-CoA; Phosphate; TG(16:0/22:1(13Z)/18:3(6Z,9Z,12Z)); Water; gamma-Linolenoyl-CoA

Steps
1. NADH + Dihydroxyacetone phosphate + Hydrogen Ion => NAD + Glycerol 3-phosphate; enzyme: Glycerol-3-phosphate dehydrogenase [NAD(+)], cytoplasmic (GPD1)
2. Palmityl-CoA + Glycerol 3-phosphate => Coenzyme A + LPA(16:0/0:0); enzyme: Glycerol-3-phosphate acyltransferase 1, mitochondrial (GPAM)
3. LPA(16:0/0:0) + Erucoyl-CoA => Coenzyme A + PA(16:0/22:1(13Z)); enzyme: 1-acyl-sn-glycerol-3-phosphate acyltransferase alpha (AGPAT1)
4. Water + PA(16:0/22:1(13Z)) => DG(16:0/22:1(13Z)/0:0) + Phosphate; enzyme: Phosphatidate phosphatase LPIN1 (LPIN1)
5. DG(16:0/22:1(13Z)/0:0) + gamma-Linolenoyl-CoA => Coenzyme A + TG(16:0/22:1(13Z)/18:3(6Z,9Z,12Z)); enzyme: Diacylglycerol O-acyltransferase 1 (DGAT1)

Linked pathways
Glycolysis via Dihydroxyacetone phosphate

References
PMID 18238778, PMID 21873652, PMID 16214399, PMID 8944226, PMID 24549054, PMID 7772607, PMID 14702039, PMID 17974005